De Novo Triacylglycerol Biosynthesis TG(a-21:0/15:0/15:0) (SMP0037985, PW038889)

Organism: Homo sapiens
Category: Metabolic

Summary
A triglyceride (TG, triacylglycerol, TAG, or triacylglyceride) is an ester derived from glycerol and three fatty acids. Triglycerides are the main constituents of body fat in humans and other animals, as well as vegetable fat. They are also present in the blood to enable the bidirectional transference of adipose fat and blood glucose from the liver, and are a major component of human skin oils. (Wikipedia) De novo biosynthesis of triglycerides is also known as the phosphatidic acid pathway, and it is mainly associated with the liver and adipose tissue. All membrane-localized enzymes are coloured dark green in the image. First, dihydroxyacetone phosphate (or glycerone phosphate) from glycolysis is used by the cytosolic enzyme glycerol-3-phosphate dehydrogenase [NAD(+)] to synthesize sn-glycerol 3-phosphate. Second, the mitochondrial outer membrane enzyme glycerol-3-phosphate acyltransferase esterifies an acyl-group to the sn-1 position of sn-glycerol 3-phosphate to form 1-acyl-sn-glycerol 3-phosphate (lysophosphatidic acid or LPA). The next three steps are localized to the endoplasmic reticulum membrane. The enzyme 1-acyl-sn-glycerol-3-phosphate acyltransferase converts LPA into phosphatidic acid (1,2-diacyl-sn-glycerol 3-phosphate) by esterifying an acyl-group to the sn-2 position of the glycerol backbone. Next, magnesium-dependent phosphatidate phosphatase catalyzes the conversion of phosphatidic acid into diacylglycerol. Last, the enzyme diacylglycerol O-acyltransferase synthesizes triacylglycerol from diacylglycerol and a fatty acyl-CoA.

Reactions and transport
1. NADH + Dihydroxyacetone phosphate + Hydrogen Ion => NAD + Glycerol 3-phosphate; enzyme: Glycerol-3-phosphate dehydrogenase [NAD(+)], cytoplasmic (GPD1)
2. Anteisoheneicosanoyl-CoA + Glycerol 3-phosphate => Coenzyme A + LPA(a-21:0/0:0); enzyme: Glycerol-3-phosphate acyltransferase 1, mitochondrial (GPAM)
3. Pentadecanoyl-CoA + LPA(a-21:0/0:0) => Coenzyme A + PA(a-21:0/15:0); enzyme: 1-acyl-sn-glycerol-3-phosphate acyltransferase alpha (AGPAT1)
4. Water + PA(a-21:0/15:0) => DG(a-21:0/15:0/0:0) + Phosphate; enzyme: Phosphatidate phosphatase LPIN1 (LPIN1)
5. DG(a-21:0/15:0/0:0) + Pentadecanoyl-CoA => TG(a-21:0/15:0/15:0) + Coenzyme A; enzyme: Diacylglycerol O-acyltransferase 1 (DGAT1)

Linked pathways
Glycolysis via Dihydroxyacetone phosphate

Proteins
Glycerol-3-phosphate acyltransferase 1, mitochondrial (GPAM, Q9HCL2); Glycerol-3-phosphate dehydrogenase [NAD(+)], cytoplasmic (GPD1, P21695); 1-acyl-sn-glycerol-3-phosphate acyltransferase alpha (AGPAT1, Q99943); Diacylglycerol O-acyltransferase 1 (DGAT1, O75907); Phosphatidate phosphatase LPIN1 (LPIN1, Q14693)

Metabolites
Anteisoheneicosanoyl-CoA; Coenzyme A; DG(a-21:0/15:0/0:0); Dihydroxyacetone phosphate; Glycerol 3-phosphate; Hydrogen Ion; LPA(a-21:0/0:0); NAD; NADH; PA(a-21:0/15:0); Pentadecanoyl-CoA; Phosphate; TG(a-21:0/15:0/15:0); Water

References
PMID 18238778, PMID 21873652, PMID 16214399, PMID 8944226, PMID 24549054, PMID 7772607, PMID 14702039, PMID 17974005